One subsystem of workspaceWorkingMsiModel25Aug (franciscozorrilla/Chalmers-iGEM2018), a genome-scale metabolic model of an organism or community that the file does not name: 14 reactions.

1. HMR_3871, EC 2.7.1.24
   m01371c + m01674c → m01285c + m01597c

2. HMR_4730, EC 2.7.1.33
   m00163c + m01285c ⇌ m01371c + m02623c

3. HMR_4714, EC 2.7.1.33, 2.7.1.34
   m01371c + m02679c → m01285c + m02741c

4. HMR_4727, EC 2.7.7.3
   m01371c + m02741c ⇌ m01674c + m02759c

5. HMR_4732, EC 3.6.1.9
   m01674c + m02040c → m01334c + m02741c

6. HMR_4734, EC 2.7.7.3
   m01371c + m02741c → m01674c + m02759c

7. HMR_4718, EC 2.7.1.33
   m01371c + m02680c → m01285c + m01636c

8. HMR_4723, EC 6.3.2.5
   m01623c + m01628c + m01636c → m00163c + m01590c + m02759c

9. HMR_4725, EC 4.1.1.36
   m00163c → m01596c + m02741c

10. HMR_4716, EC 4.1.1.30
   m02623c → m01596c + m02679c

11. HMR_4717, EC 3.5.1.92
   m02040c + m02679c ⇌ m01627c + m02680c

12. HMR_4500, EC 2.7.8.-
   m01349c + m01597c → m00184c + m02681c

13. HMR_4498, EC 3.1.4.14
   m00184c + m02040c → m01349c + m02741c

14. HMR_7731, EC 3.1.3.2
   m01597c + m02040c → m01674c + m02751c

Subsystem: Pantothenate and CoA biosynthesis